One subsystem of Path2Models BMID000000141087, a genome-scale metabolic model of Streptococcus salivarius (strain CCHSS3): 2 reactions and 4 genes.
The model assigns no subsystems; reactions are grouped by the KEGG pathway of their KEGG reaction, so a group may be only a fragment of its pathway. Arrows are two-way because the pipeline did not curate directions.

reaction | equation | compartment | EC | gene rule | PMID
D-Ribulose-5-phosphate 3-epimerase | D-xylulose 5-phosphate(2-) <-> D-ribulose 5-phosphate(2-) | intracellular | 5.1.3.1 | SALIVB_1925 or MetaCyc_GI6B_1888_MONOMER | -
UTP:alpha-D-glucose-1-phosphate uridylyltransferase | H(+) + diphosphate(3-) + UDP-D-glucose(2-) <-> H(+) + UTP (3-) + alpha-D-glucose 1-phosphate(2-) | intracellular | 2.7.7.9 | SALIVB_1970 or MetaCyc_GI6B_1935_MONOMER | -

Genes: SALIVB_1925, MetaCyc_GI6B_1888_MONOMER, SALIVB_1970, MetaCyc_GI6B_1935_MONOMER

Subsystem: Pentose and glucuronate interconversions